# Metabolic pathways - Halothece sp. PCC 7418 (part 2 of 7)
KEGG pathway hao01100
Organism: Halothece sp. PCC 7418 (Prokaryotes > Bacteria > Cyanobacteriota > Halothece)
Projected from a reference pathway through KEGG orthologs, so not all of it need apply to this organism.

## Heme biosynthesis, plants and bacteria, glutamate => heme (module M00121, complete in this genome)
Step 10: Protoporphyrin <=> Heme. Protoporphyrin + Fe2+ <=> Heme + 2 H+ (R00310, EC 4.98.1.1). Catalysed by protoporphyrin/coproporphyrin ferrochelatase: PCC7418_0219, PCC7418_1345.

## Lycopene biosynthesis, geranylgeranyl-PP => lycopene (module M00097, complete in this genome)
Step 1: Geranylgeranyl diphosphate <=> Prephytoene diphosphate. 2 Geranylgeranyl diphosphate <=> Diphosphate + Prephytoene diphosphate (R02065, EC 2.5.1.32). Catalysed by 15-cis-phytoene synthase: PCC7418_3681.
Step 2: Prephytoene diphosphate <=> 15-cis-Phytoene. Prephytoene diphosphate <=> Diphosphate + 15-cis-Phytoene (R04218, EC 2.5.1.32). Catalysed by 15-cis-phytoene synthase: PCC7418_3681.
Step 3: 15-cis-Phytoene <=> 15,9'-dicis-Phytofluene. 15-cis-Phytoene + Plastoquinone <=> 15,9'-dicis-Phytofluene + Plastoquinol (R09653, EC 1.3.5.5). Catalysed by 15-cis-phytoene desaturase: PCC7418_3680.
Step 4: 15,9'-dicis-Phytofluene <=> 9,15,9'-tricis-zeta-Carotene. 15,9'-dicis-Phytofluene + Plastoquinone <=> 9,15,9'-tricis-zeta-Carotene + Plastoquinol (R09654, EC 1.3.5.5). Catalysed by 15-cis-phytoene desaturase: PCC7418_3680.
Step 5: 9,15,9'-tricis-zeta-Carotene <=> 9,9'-dicis-zeta-Carotene (R09655, EC 5.2.1.12). Catalysed by zeta-carotene isomerase: PCC7418_2737.
Step 6: 9,9'-dicis-zeta-Carotene <=> 7,9,9'-tricis-Neurosporene. 9,9'-dicis-zeta-Carotene + Quinone <=> 7,9,9'-tricis-Neurosporene + Hydroquinone (R09656, EC 1.3.5.6). Catalysed by zeta-carotene desaturase: PCC7418_2975.
Step 7: 7,9,9'-tricis-Neurosporene <=> 7,9,7',9'-tetracis-Lycopene. 7,9,9'-tricis-Neurosporene + Quinone <=> 7,9,7',9'-tetracis-Lycopene + Hydroquinone (R09658, EC 1.3.5.6). Catalysed by zeta-carotene desaturase: PCC7418_2975.
Step 8: 7,9,7',9'-tetracis-Lycopene <=> Lycopene (R07512, EC 5.2.1.13). Catalysed by prolycopene isomerase: PCC7418_3748.
Step 9: From the product of step 2: 15-cis-Phytoene <=> all-trans-Phytofluene. Reaction R09692. No gene is listed for this step.
Step 10: all-trans-Phytofluene <=> all-trans-zeta-Carotene. all-trans-Phytofluene + Acceptor <=> all-trans-zeta-Carotene + Reduced acceptor (R04787, EC 1.3.5.5). Catalysed by 15-cis-phytoene desaturase: PCC7418_3680.
Step 11: all-trans-zeta-Carotene <=> all-trans-Neurosporene. all-trans-zeta-Carotene + Reduced acceptor + Oxygen <=> all-trans-Neurosporene + 2 H2O + Acceptor (R04798, EC 1.3.5.6). Catalysed by zeta-carotene desaturase: PCC7418_2975.
Step 12: all-trans-Neurosporene <=> Lycopene. all-trans-Neurosporene + Reduced acceptor + Oxygen <=> Lycopene + Acceptor + 2 H2O (R04800, EC 1.3.5.6). Catalysed by zeta-carotene desaturase: PCC7418_2975.

## Lysine biosynthesis, DAP aminotransferase pathway, aspartate => lysine (module M00527, complete in this genome)
Step 1: L-Aspartate <=> 4-Phospho-L-aspartate. ATP + L-Aspartate <=> ADP + 4-Phospho-L-aspartate (R00480, EC 2.7.2.4). Catalysed by aspartate kinase: PCC7418_1848.
Step 2: 4-Phospho-L-aspartate <=> L-Aspartate 4-semialdehyde. L-Aspartate 4-semialdehyde + Orthophosphate + NADP+ <=> 4-Phospho-L-aspartate + NADPH + H+ (R02291, EC 1.2.1.11). Catalysed by aspartate-semialdehyde dehydrogenase: PCC7418_3373.
Step 3: L-Aspartate 4-semialdehyde <=> (2S,4S)-4-Hydroxy-2,3,4,5-tetrahydrodipicolinate. L-Aspartate 4-semialdehyde + Pyruvate <=> (2S,4S)-4-Hydroxy-2,3,4,5-tetrahydrodipicolinate + H2O (R10147, EC 4.3.3.7). Catalysed by 4-hydroxy-tetrahydrodipicolinate synthase: PCC7418_3372.
Step 4: (2S,4S)-4-Hydroxy-2,3,4,5-tetrahydrodipicolinate <=> 2,3,4,5-Tetrahydrodipicolinate. 2,3,4,5-Tetrahydrodipicolinate + NAD+ + H2O <=> (2S,4S)-4-Hydroxy-2,3,4,5-tetrahydrodipicolinate + NADH + H+ (R04198, EC 1.17.1.8). Catalysed by 4-hydroxy-tetrahydrodipicolinate reductase: PCC7418_0503. Alternatively: 2,3,4,5-Tetrahydrodipicolinate + NADP+ + H2O <=> (2S,4S)-4-Hydroxy-2,3,4,5-tetrahydrodipicolinate + NADPH + H+ (R04199, EC 1.17.1.8). Catalysed by 4-hydroxy-tetrahydrodipicolinate reductase: PCC7418_0503.
Step 5: 2,3,4,5-Tetrahydrodipicolinate <=> LL-2,6-Diaminoheptanedioate. LL-2,6-Diaminoheptanedioate + 2-Oxoglutarate <=> 2,3,4,5-Tetrahydrodipicolinate + L-Glutamate + H2O (R07613, EC 2.6.1.83). Catalysed by LL-diaminopimelate aminotransferase: PCC7418_2518, PCC7418_3172, PCC7418_3360.
Step 6: LL-2,6-Diaminoheptanedioate <=> meso-2,6-Diaminoheptanedioate (R02735, EC 5.1.1.7). Catalysed by diaminopimelate epimerase: PCC7418_3517.
Step 7: meso-2,6-Diaminoheptanedioate <=> L-Lysine. meso-2,6-Diaminoheptanedioate <=> L-Lysine + CO2 (R00451, EC 4.1.1.20). Catalysed by diaminopimelate decarboxylase: PCC7418_0103, PCC7418_1040.

## Citrate cycle, first carbon oxidation, oxaloacetate => 2-oxoglutarate (module M00010, complete in this genome)
Step 1: Oxaloacetate + Acetyl-CoA <=> Citrate. Citrate + CoA <=> Acetyl-CoA + H2O + Oxaloacetate (R00351, EC 2.3.3.1). Catalysed by citrate synthase: PCC7418_1688.
Step 2: Citrate <=> Isocitrate. Citrate <=> cis-Aconitate + H2O (R01325, EC 4.2.1.3). Catalysed by aconitate hydratase 2 / 2-methylisocitrate dehydratase: PCC7418_3428. Then: Isocitrate <=> cis-Aconitate + H2O (R01900, EC 4.2.1.3). Catalysed by aconitate hydratase 2 / 2-methylisocitrate dehydratase: PCC7418_3428. Alternatively: Citrate <=> Isocitrate (R01324, EC 4.2.1.3). Catalysed by aconitate hydratase 2 / 2-methylisocitrate dehydratase: PCC7418_3428.
Step 3: Isocitrate <=> 2-Oxoglutarate. Isocitrate + NADP+ <=> Oxalosuccinate + NADPH + H+ (R01899, EC 1.1.1.42). Catalysed by isocitrate dehydrogenase: PCC7418_2146. Then: Oxalosuccinate <=> 2-Oxoglutarate + CO2 (R00268, EC 1.1.1.42). Catalysed by isocitrate dehydrogenase: PCC7418_2146. Alternatively: Isocitrate + NADP+ <=> 2-Oxoglutarate + CO2 + NADPH + H+ (R00267, EC 1.1.1.42). Catalysed by isocitrate dehydrogenase: PCC7418_2146. Alternatively: Isocitrate + NAD+ <=> 2-Oxoglutarate + CO2 + NADH + H+ (R00709, EC 1.1.1.41). Catalysed by isocitrate dehydrogenase (NAD+): PCC7418_1745.

## PreQ1 biosynthesis, GTP => 7-Aminomethyl-7-deazaguanine (module M00988, complete in this genome)
Step 1: GTP <=> Formamidopyrimidine nucleoside triphosphate. GTP + H2O <=> Formamidopyrimidine nucleoside triphosphate (R00428, EC 3.5.4.16). Catalysed by GTP cyclohydrolase IA: PCC7418_2043.
Step 2: Formamidopyrimidine nucleoside triphosphate <=> 2,5-Diaminopyrimidine nucleoside triphosphate. Formamidopyrimidine nucleoside triphosphate + H2O <=> 2,5-Diaminopyrimidine nucleoside triphosphate + Formate (R05046, EC 3.5.4.16). Catalysed by GTP cyclohydrolase IA: PCC7418_2043.
Step 3: 2,5-Diaminopyrimidine nucleoside triphosphate <=> 2,5-Diamino-6-(5'-triphosphoryl-3',4'-trihydroxy-2'-oxopentyl)-amino-4-oxopyrimidine (R05048, EC 3.5.4.16). Catalysed by GTP cyclohydrolase IA: PCC7418_2043.
Step 4: 2,5-Diamino-6-(5'-triphosphoryl-3',4'-trihydroxy-2'-oxopentyl)-amino-4-oxopyrimidine <=> 7,8-Dihydroneopterin 3'-triphosphate. 7,8-Dihydroneopterin 3'-triphosphate + H2O <=> 2,5-Diamino-6-(5'-triphosphoryl-3',4'-trihydroxy-2'-oxopentyl)-amino-4-oxopyrimidine (R04639, EC 3.5.4.16). Catalysed by GTP cyclohydrolase IA: PCC7418_2043.
Step 5: 7,8-Dihydroneopterin 3'-triphosphate <=> 6-Carboxy-5,6,7,8-tetrahydropterin. 7,8-Dihydroneopterin 3'-triphosphate + H2O <=> 6-Carboxy-5,6,7,8-tetrahydropterin + Acetaldehyde + Triphosphate (R09959, EC 4.1.2.50). Catalysed by 6-pyruvoyltetrahydropterin/6-carboxytetrahydropterin synthase: PCC7418_2348, PCC7418_2639.
Step 6: 6-Carboxy-5,6,7,8-tetrahydropterin <=> 7-Carboxy-7-carbaguanine. 6-Carboxy-5,6,7,8-tetrahydropterin <=> 7-Carboxy-7-carbaguanine + Ammonia (R10002, EC 4.3.99.3). Catalysed by 7-carboxy-7-deazaguanine synthase: PCC7418_0297.
Step 7: 7-Carboxy-7-carbaguanine <=> 7-Cyano-7-carbaguanine. 2 ATP + Ammonia + 7-Carboxy-7-carbaguanine <=> 2 AMP + 2 Diphosphate + 7-Cyano-7-carbaguanine (R09978, EC 6.3.4.20). Catalysed by 7-cyano-7-deazaguanine synthase: PCC7418_3617.
Step 8: 7-Cyano-7-carbaguanine <=> 7-Aminomethyl-7-carbaguanine. 7-Aminomethyl-7-carbaguanine + 2 NADP+ <=> 7-Cyano-7-carbaguanine + 2 NADPH + 2 H+ (R07605, EC 1.7.1.13). Catalysed by 7-cyano-7-deazaguanine reductase: PCC7418_0075.

## UDP-MurNAc biosynthesis, Fru-6P => UDP-MurNAc (module M00995, complete in this genome)
Step 1: D-Fructose 6-phosphate <=> D-Glucosamine 6-phosphate. L-Glutamine + D-Fructose 6-phosphate <=> L-Glutamate + D-Glucosamine 6-phosphate (R00768, EC 2.6.1.16). Catalysed by glutamine---fructose-6-phosphate transaminase (isomerizing): PCC7418_1666.
Step 2: D-Glucosamine 6-phosphate <=> alpha-D-Glucosamine 1-phosphate. alpha-D-Glucosamine 1-phosphate <=> D-Glucosamine 6-phosphate (R02060, EC 5.4.2.10). Catalysed by phosphoglucosamine mutase: PCC7418_1506.
Step 3: alpha-D-Glucosamine 1-phosphate <=> N-Acetyl-alpha-D-glucosamine 1-phosphate. Acetyl-CoA + alpha-D-Glucosamine 1-phosphate <=> CoA + N-Acetyl-alpha-D-glucosamine 1-phosphate (R05332, EC 2.3.1.157). Catalysed by bifunctional UDP-N-acetylglucosamine pyrophosphorylase / glucosamine-1-phosphate N-acetyltransferase: PCC7418_3330.
Step 4: N-Acetyl-alpha-D-glucosamine 1-phosphate <=> UDP-N-acetyl-alpha-D-glucosamine. UTP + N-Acetyl-alpha-D-glucosamine 1-phosphate <=> Diphosphate + UDP-N-acetyl-alpha-D-glucosamine (R00416, EC 2.7.7.23). Catalysed by bifunctional UDP-N-acetylglucosamine pyrophosphorylase / glucosamine-1-phosphate N-acetyltransferase: PCC7418_3330.
Step 5: UDP-N-acetyl-alpha-D-glucosamine <=> UDP-N-acetyl-3-(1-carboxyvinyl)-D-glucosamine. Phosphoenolpyruvate + UDP-N-acetyl-alpha-D-glucosamine <=> UDP-N-acetyl-3-(1-carboxyvinyl)-D-glucosamine + Orthophosphate (R00660, EC 2.5.1.7). Catalysed by UDP-N-acetylglucosamine 1-carboxyvinyltransferase: PCC7418_0379.
Step 6: UDP-N-acetyl-3-(1-carboxyvinyl)-D-glucosamine <=> UDP-N-acetylmuramate. UDP-N-acetylmuramate + NAD+ <=> UDP-N-acetyl-3-(1-carboxyvinyl)-D-glucosamine + NADH + H+ (R03191, EC 1.3.1.98). Catalysed by UDP-N-acetylmuramate dehydrogenase: PCC7418_0722. Alternatively: UDP-N-acetylmuramate + NADP+ <=> UDP-N-acetyl-3-(1-carboxyvinyl)-D-glucosamine + NADPH + H+ (R03192, EC 1.3.1.98). Catalysed by UDP-N-acetylmuramate dehydrogenase: PCC7418_0722.

## Tryptophan biosynthesis, chorismate => tryptophan (module M00023, complete in this genome)
Step 1: Chorismate <=> Anthranilate. Chorismate + Ammonia <=> Anthranilate + Pyruvate + H2O (R00985, EC 4.1.3.27). Catalysed by anthranilate synthase component I: PCC7418_2325; anthranilate synthase component II: PCC7418_0580. Alternatively: Chorismate + L-Glutamine <=> Anthranilate + Pyruvate + L-Glutamate (R00986, EC 4.1.3.27). Catalysed by anthranilate synthase component I: PCC7418_2325; anthranilate synthase component II: PCC7418_0580.
Step 2: Anthranilate <=> N-(5-Phospho-D-ribosyl)anthranilate. N-(5-Phospho-D-ribosyl)anthranilate + Diphosphate <=> Anthranilate + 5-Phospho-alpha-D-ribose 1-diphosphate (R01073, EC 2.4.2.18). Catalysed by anthranilate phosphoribosyltransferase: PCC7418_2065.
Step 3: N-(5-Phospho-D-ribosyl)anthranilate <=> 1-(2-Carboxyphenylamino)-1-deoxy-D-ribulose 5-phosphate (R03509, EC 5.3.1.24). Catalysed by phosphoribosylanthranilate isomerase: PCC7418_1524.
Step 4: 1-(2-Carboxyphenylamino)-1-deoxy-D-ribulose 5-phosphate <=> Indoleglycerol phosphate. 1-(2-Carboxyphenylamino)-1-deoxy-D-ribulose 5-phosphate <=> Indoleglycerol phosphate + CO2 + H2O (R03508, EC 4.1.1.48). Catalysed by indole-3-glycerol phosphate synthase: PCC7418_3468.
Step 5: Indoleglycerol phosphate <=> L-Tryptophan. L-Serine + Indoleglycerol phosphate <=> L-Tryptophan + D-Glyceraldehyde 3-phosphate + H2O (R02722, EC 4.2.1.20). Catalysed by tryptophan synthase alpha chain: PCC7418_1570; tryptophan synthase beta chain: PCC7418_2432.

## Threonine biosynthesis, aspartate => homoserine => threonine (module M00018, complete in this genome)
Step 1: L-Aspartate <=> 4-Phospho-L-aspartate. Reaction R00480 (PCC7418_1848), as in step 1 of module M00527.
Step 2: 4-Phospho-L-aspartate <=> L-Aspartate 4-semialdehyde. Reaction R02291 (PCC7418_3373), as in step 2 of module M00527.
Step 3: L-Aspartate 4-semialdehyde <=> L-Homoserine. L-Homoserine + NAD+ <=> L-Aspartate 4-semialdehyde + NADH + H+ (R01773, EC 1.1.1.3). Catalysed by homoserine dehydrogenase: PCC7418_1573. Alternatively: L-Homoserine + NADP+ <=> L-Aspartate 4-semialdehyde + NADPH + H+ (R01775, EC 1.1.1.3). Catalysed by homoserine dehydrogenase: PCC7418_1573.
Step 4: L-Homoserine <=> O-Phospho-L-homoserine. ATP + L-Homoserine <=> ADP + O-Phospho-L-homoserine (R01771, EC 2.7.1.39). Catalysed by homoserine kinase: PCC7418_3524.
Step 5: O-Phospho-L-homoserine <=> L-Threonine. O-Phospho-L-homoserine + H2O <=> L-Threonine + Orthophosphate (R01466, EC 4.2.3.1). Catalysed by threonine synthase: PCC7418_3257, PCC7418_3824.

## Adenine ribonucleotide degradation, AMP => Urate (module M00958, complete in this genome)
Step 1: AMP <=> IMP. Reaction R00181. No gene is listed for this step.
Step 2: IMP <=> Inosine. IMP + H2O <=> Inosine + Orthophosphate (R01126, EC 3.1.3.5). Catalysed by 5'/3'-nucleotidase: PCC7418_0401, PCC7418_3725; 2',3'-cyclic-nucleotide 2'-phosphodiesterase / 3'-nucleotidase / 5'-nucleotidase: PCC7418_0077.
Step 3: From the substrate of step 1: AMP <=> Adenosine. AMP + H2O <=> Adenosine + Orthophosphate (R00183, EC 3.1.3.5). Catalysed by 5'/3'-nucleotidase: PCC7418_0401, PCC7418_3725; 2',3'-cyclic-nucleotide 2'-phosphodiesterase / 3'-nucleotidase / 5'-nucleotidase: PCC7418_0077.
Step 4: Adenosine <=> Inosine. Adenosine + H2O <=> Inosine + Ammonia (R01560, EC 3.5.4.4). Catalysed by adenosine deaminase: PCC7418_2605; purine-nucleoside/S-methyl-5'-thioadenosine phosphorylase / adenosine deaminase: PCC7418_1581.
Step 5: Inosine <=> Hypoxanthine. Inosine + Orthophosphate <=> Hypoxanthine + alpha-D-Ribose 1-phosphate (R01863, EC 2.4.2.1). Catalysed by purine-nucleoside/S-methyl-5'-thioadenosine phosphorylase / adenosine deaminase: PCC7418_1581.
Step 6: Hypoxanthine <=> Xanthine. Hypoxanthine + NAD+ + H2O <=> Xanthine + NADH + H+ (R01768, EC 1.17.1.4). Catalysed by xanthine dehydrogenase YagR molybdenum-binding subunit: PCC7418_2393; xanthine dehydrogenase YagS FAD-binding subunit: PCC7418_2394; xanthine dehydrogenase YagT iron-sulfur-binding subunit: PCC7418_2395.
Step 7: Xanthine <=> Urate. Xanthine + NAD+ + H2O <=> Urate + NADH + H+ (R02103, EC 1.17.1.4). Catalysed by xanthine dehydrogenase YagR molybdenum-binding subunit: PCC7418_2393; xanthine dehydrogenase YagS FAD-binding subunit: PCC7418_2394; xanthine dehydrogenase YagT iron-sulfur-binding subunit: PCC7418_2395.

## Ornithine biosynthesis, glutamate => ornithine (module M00028, complete in this genome)
Step 1: L-Glutamate <=> N-Acetyl-L-glutamate. Acetyl-CoA + L-Glutamate <=> CoA + N-Acetyl-L-glutamate (R00259, EC 2.3.1.1). Catalysed by glutamate N-acetyltransferase / amino-acid N-acetyltransferase: PCC7418_3258.
Step 2: N-Acetyl-L-glutamate <=> N-Acetyl-L-glutamate 5-phosphate. ATP + N-Acetyl-L-glutamate <=> ADP + N-Acetyl-L-glutamate 5-phosphate (R02649, EC 2.7.2.8). Catalysed by acetylglutamate kinase: PCC7418_2044.
Step 3: N-Acetyl-L-glutamate 5-phosphate <=> N-Acetyl-L-glutamate 5-semialdehyde. N-Acetyl-L-glutamate 5-semialdehyde + Orthophosphate + NADP+ <=> N-Acetyl-L-glutamate 5-phosphate + NADPH + H+ (R03443, EC 1.2.1.38). Catalysed by N-acetyl-gamma-glutamyl-phosphate reductase: PCC7418_1110.
Step 4: N-Acetyl-L-glutamate 5-semialdehyde <=> N-Acetylornithine. N-Acetylornithine + 2-Oxoglutarate <=> N-Acetyl-L-glutamate 5-semialdehyde + L-Glutamate (R02283, EC 2.6.1.11). Catalysed by acetylornithine/N-succinyldiaminopimelate aminotransferase: PCC7418_2652.
Step 5: N-Acetylornithine <=> L-Ornithine. N-Acetylornithine + L-Glutamate <=> L-Ornithine + N-Acetyl-L-glutamate (R02282, EC 2.3.1.35). Catalysed by glutamate N-acetyltransferase / amino-acid N-acetyltransferase: PCC7418_3258.

## Guanine ribonucleotide biosynthesis, IMP => GDP,GTP (module M00050, complete in this genome)
Step 1: IMP <=> Xanthosine 5'-phosphate. IMP + NAD+ + H2O <=> Xanthosine 5'-phosphate + NADH + H+ (R01130, EC 1.1.1.205). Catalysed by IMP dehydrogenase: PCC7418_1628.
Step 2: Xanthosine 5'-phosphate <=> GMP. ATP + Xanthosine 5'-phosphate + Ammonia <=> AMP + Diphosphate + GMP (R01230, EC 6.3.5.2). Catalysed by GMP synthase (glutamine-hydrolysing): PCC7418_1126. Alternatively: ATP + Xanthosine 5'-phosphate + L-Glutamine + H2O <=> AMP + Diphosphate + GMP + L-Glutamate (R01231, EC 6.3.5.2). Catalysed by GMP synthase (glutamine-hydrolysing): PCC7418_1126.
Step 3: GMP <=> GDP. ATP + GMP <=> ADP + GDP (R00332, EC 2.7.4.8). Catalysed by guanylate kinase: PCC7418_0876.
Step 4: GDP <=> GTP. ATP + GDP <=> ADP + GTP (R00330, EC 2.7.4.6). Catalysed by nucleoside-diphosphate kinase: PCC7418_2748.

## Pyrimidine ribonucleotide biosynthesis, UMP => UDP/UTP,CDP/CTP (module M00052, complete in this genome)
Step 1: UMP <=> UDP. ATP + UMP <=> ADP + UDP (R00158, EC 2.7.4.22). Catalysed by uridylate kinase: PCC7418_0992.
Step 2: UDP <=> UTP. ATP + UDP <=> ADP + UTP (R00156, EC 2.7.4.6). Catalysed by nucleoside-diphosphate kinase: PCC7418_2748.
Step 3: UTP <=> CTP. ATP + UTP + Ammonia <=> ADP + Orthophosphate + CTP (R00571, EC 6.3.4.2). Catalysed by CTP synthase: PCC7418_2616. Alternatively: ATP + UTP + L-Glutamine + H2O <=> ADP + Orthophosphate + CTP + L-Glutamate (R00573, EC 6.3.4.2). Catalysed by CTP synthase: PCC7418_2616.
Step 4: CTP <=> CDP. ATP + CDP <=> ADP + CTP (R00570, EC 2.7.4.6). Catalysed by nucleoside-diphosphate kinase: PCC7418_2748.

## NAD biosynthesis, aspartate => quinolinate => NAD (module M00115, complete in this genome)
Step 1: L-Aspartate <=> Iminoaspartate. L-Aspartate + Oxygen <=> Iminoaspartate + Hydrogen peroxide (R00481, EC 1.4.3.16). Catalysed by L-aspartate oxidase: PCC7418_1128.
Step 2: Iminoaspartate <=> Quinolinate. Quinolinate + 2 H2O + Orthophosphate <=> Iminoaspartate + Glycerone phosphate (R04292, EC 2.5.1.72). Catalysed by quinolinate synthase: PCC7418_3274.
Step 3: Quinolinate <=> Nicotinate D-ribonucleotide. Nicotinate D-ribonucleotide + Diphosphate + CO2 <=> Quinolinate + 5-Phospho-alpha-D-ribose 1-diphosphate (R03348, EC 2.4.2.19). Catalysed by nicotinate-nucleotide pyrophosphorylase (carboxylating): PCC7418_3121.
Step 4: Nicotinate D-ribonucleotide <=> Deamino-NAD+. ATP + Nicotinate D-ribonucleotide <=> Diphosphate + Deamino-NAD+ (R03005, EC 2.7.7.18). Catalysed by nicotinate-nucleotide adenylyltransferase: PCC7418_3544.
Step 5: Deamino-NAD+ <=> NAD+. ATP + Deamino-NAD+ + L-Glutamine + H2O <=> AMP + Diphosphate + NAD+ + L-Glutamate (R00257, EC 6.3.5.1). Catalysed by NAD+ synthase (glutamine-hydrolysing): PCC7418_3542.

## Coenzyme A biosynthesis, pantothenate => CoA (module M00120, complete in this genome)
Step 1: Pantothenate <=> D-4'-Phosphopantothenate. ATP + Pantothenate <=> ADP + D-4'-Phosphopantothenate (R03018, EC 2.7.1.33). Catalysed by type III pantothenate kinase: PCC7418_0377.
Step 2: D-4'-Phosphopantothenate <=> (R)-4'-Phosphopantothenoyl-L-cysteine. CTP + D-4'-Phosphopantothenate + L-Cysteine <=> CMP + Diphosphate + (R)-4'-Phosphopantothenoyl-L-cysteine (R04231, EC 6.3.2.5). Catalysed by phosphopantothenoylcysteine decarboxylase / phosphopantothenate---cysteine ligase: PCC7418_1636.
Step 3: (R)-4'-Phosphopantothenoyl-L-cysteine <=> Pantetheine 4'-phosphate. (R)-4'-Phosphopantothenoyl-L-cysteine <=> Pantetheine 4'-phosphate + CO2 (R03269, EC 4.1.1.36). Catalysed by phosphopantothenoylcysteine decarboxylase / phosphopantothenate---cysteine ligase: PCC7418_1636.
Step 4: Pantetheine 4'-phosphate <=> Dephospho-CoA. ATP + Pantetheine 4'-phosphate <=> Diphosphate + Dephospho-CoA (R03035, EC 2.7.7.3). Catalysed by pantetheine-phosphate adenylyltransferase: PCC7418_2952.
Step 5: Dephospho-CoA <=> CoA. ATP + Dephospho-CoA <=> ADP + CoA (R00130, EC 2.7.1.24). Catalysed by dephospho-CoA kinase: PCC7418_0326.

## Molybdenum cofactor biosynthesis, GTP => molybdenum cofactor (module M00880, complete in this genome)
Step 1: GTP <=> (8S)-3',8-Cyclo-7,8-dihydroguanosine 5'-triphosphate. GTP + S-Adenosyl-L-methionine + Reduced acceptor <=> (8S)-3',8-Cyclo-7,8-dihydroguanosine 5'-triphosphate + 5'-Deoxyadenosine + L-Methionine + Acceptor (R09394, EC 4.1.99.22). Catalysed by GTP 3',8-cyclase: PCC7418_3668.
Step 2: (8S)-3',8-Cyclo-7,8-dihydroguanosine 5'-triphosphate <=> Precursor Z. (8S)-3',8-Cyclo-7,8-dihydroguanosine 5'-triphosphate + H2O <=> Precursor Z + Diphosphate (R11372, EC 4.6.1.17). Catalysed by cyclic pyranopterin monophosphate synthase: PCC7418_3723.
Step 3: Precursor Z <=> Molybdopterin. Precursor Z + 2 Thiocarboxy-[sulfur-carrier protein] <=> Molybdopterin + 2 Sulfur-carrier protein (R09395, EC 2.8.1.12). Catalysed by molybdopterin synthase catalytic subunit: PCC7418_0952.
Step 4: Molybdopterin <=> Adenylated molybdopterin. ATP + Molybdopterin <=> Diphosphate + Adenylated molybdopterin (R09726, EC 2.7.7.75). Catalysed by molybdopterin adenylyltransferase: PCC7418_1075.
Step 5: Adenylated molybdopterin <=> Molybdoenzyme molybdenum cofactor. Adenylated molybdopterin + Molybdate <=> Molybdoenzyme molybdenum cofactor + AMP + H2O (R09735, EC 2.10.1.1). Catalysed by molybdopterin molybdotransferase: PCC7418_1561.

## Biotin biosynthesis, BioU pathway, pimeloyl-ACP/CoA => biotin (module M00950, complete in this genome)
Step 1: Pimeloyl-[acyl-carrier protein] <=> 8-Amino-7-oxononanoate. Pimeloyl-[acyl-carrier protein] + L-Alanine <=> 8-Amino-7-oxononanoate + Acyl-carrier protein + CO2 (R10124, EC 2.3.1.47). Catalysed by 8-amino-7-oxononanoate synthase: PCC7418_0396.
Step 2: New starting compound: Pimeloyl-CoA <=> 8-Amino-7-oxononanoate. Pimeloyl-CoA + L-Alanine <=> 8-Amino-7-oxononanoate + CoA + CO2 (R03210, EC 2.3.1.47). Catalysed by 8-amino-7-oxononanoate synthase: PCC7418_0396.
Step 3: 8-Amino-7-oxononanoate <=> 8-Amino-7-(carboxyamino)nonanoate. 8-Amino-7-oxononanoate + Protein lysine + CO2 <=> 8-Amino-7-(carboxyamino)nonanoate + [Protein]-(S)-2-amino-6-oxohexanoate (R12935, EC 2.6.1.121). Catalysed by 8-amino-7-oxononanoate carboxylating dehydrogenase: PCC7418_1108.
Step 4: 8-Amino-7-(carboxyamino)nonanoate <=> Dethiobiotin. 8-Amino-7-(carboxyamino)nonanoate + ATP <=> Dethiobiotin + ADP + Orthophosphate (R12934, EC 6.3.3.3). Catalysed by dethiobiotin synthetase: PCC7418_3390.
Step 5: Dethiobiotin <=> Biotin. Dethiobiotin + Sulfur donor + 2 S-Adenosyl-L-methionine + 2 e- + 2 H+ <=> Biotin + 2 L-Methionine + 2 5'-Deoxyadenosine (R01078, EC 2.8.1.6). Catalysed by biotin synthase: PCC7418_3324.

## Adenine ribonucleotide biosynthesis, IMP => ADP,ATP (module M00049, complete in this genome)
Step 1: IMP <=> N6-(1,2-Dicarboxyethyl)-AMP. GTP + IMP + L-Aspartate <=> GDP + Orthophosphate + N6-(1,2-Dicarboxyethyl)-AMP (R01135, EC 6.3.4.4). Catalysed by adenylosuccinate synthase: PCC7418_2604.
Step 2: N6-(1,2-Dicarboxyethyl)-AMP <=> AMP. N6-(1,2-Dicarboxyethyl)-AMP <=> Fumarate + AMP (R01083, EC 4.3.2.2). Catalysed by adenylosuccinate lyase: PCC7418_2051.
Step 3: AMP <=> ADP. ATP + AMP <=> 2 ADP (R00127, EC 2.7.4.3). Catalysed by adenylate kinase: PCC7418_3154.
Step 4: ADP <=> ATP. ATP + NDP <=> ADP + Nucleoside triphosphate (R00331, EC 2.7.4.6). Catalysed by nucleoside-diphosphate kinase: PCC7418_2748.

## Polyamine biosynthesis, arginine => agmatine => putrescine => spermidine (module M00133, complete in this genome)
Step 1: L-Arginine <=> Agmatine. L-Arginine <=> Agmatine + CO2 (R00566, EC 4.1.1.19). Catalysed by arginine decarboxylase: PCC7418_3090.
Step 2: Agmatine <=> Putrescine. Agmatine + H2O <=> Putrescine + Urea (R01157, EC 3.5.3.11). Catalysed by agmatinase: PCC7418_0739, PCC7418_1936.
Step 3: New starting compound: S-Adenosyl-L-methionine <=> S-Adenosylmethioninamine. S-Adenosyl-L-methionine + H+ <=> S-Adenosylmethioninamine + CO2 (R00178, EC 4.1.1.50). Catalysed by S-adenosylmethionine decarboxylase: PCC7418_3707.
Step 4: S-Adenosylmethioninamine + Putrescine <=> Spermidine. S-Adenosylmethioninamine + Putrescine <=> 5'-Methylthioadenosine + Spermidine (R01920, EC 2.5.1.16). Catalysed by spermidine synthase: PCC7418_0875, PCC7418_1022.

## Assimilatory sulfate reduction, sulfate => H2S (module M00176, complete in this genome)
Step 1: Sulfate <=> Adenylyl sulfate. ATP + Sulfate <=> Diphosphate + Adenylyl sulfate (R00529, EC 2.7.7.4). Catalysed by sulfate adenylyltransferase: PCC7418_1618.
Step 2: Adenylyl sulfate <=> 3'-Phosphoadenylyl sulfate. ATP + Adenylyl sulfate <=> ADP + 3'-Phosphoadenylyl sulfate (R00509, EC 2.7.1.25). Catalysed by adenylylsulfate kinase: PCC7418_1136.
Step 3: 3'-Phosphoadenylyl sulfate <=> Sulfite. Thioredoxin + 3'-Phosphoadenylyl sulfate <=> Thioredoxin disulfide + Sulfite + Adenosine 3',5'-bisphosphate (R02021, EC 1.8.4.8). Catalysed by phosphoadenosine phosphosulfate reductase: PCC7418_0292.
Step 4: Sulfite <=> Hydrogen sulfide. Hydrogen sulfide + 6 Oxidized ferredoxin + 3 H2O <=> Sulfite + 6 Reduced ferredoxin + 6 H+ (R00859, EC 1.8.7.1). Catalysed by sulfite reductase (ferredoxin): PCC7418_1824.

## Glycine cleavage system (module M00621, complete in this genome)
Step 1: Glycine + Lipoylprotein <=> [Protein]-S8-aminomethyldihydrolipoyllysine + CO2 (R03425, EC 1.4.4.2). Catalysed by glycine cleavage system P protein (glycine dehydrogenase): PCC7418_1380.
Step 2: [Protein]-S8-aminomethyldihydrolipoyllysine + Tetrahydrofolate <=> Dihydrolipoylprotein + 5,10-Methylenetetrahydrofolate + Ammonia (R04125, EC 2.1.2.10). Catalysed by glycine cleavage system T protein (aminomethyltransferase): PCC7418_0371.
Step 3: Dihydrolipoylprotein <=> Lipoylprotein. Dihydrolipoylprotein + NAD+ <=> Lipoylprotein + NADH + H+ (R03815, EC 1.8.1.4). Catalysed by dihydrolipoyl dehydrogenase: PCC7418_3465.
Step 4: From the substrate of step 2: Glycine + Tetrahydrofolate <=> Ammonia + 5,10-Methylenetetrahydrofolate. Glycine + Tetrahydrofolate + NAD+ <=> 5,10-Methylenetetrahydrofolate + Ammonia + CO2 + NADH + H+ (R01221, EC 1.4.1.27). Catalysed by glycine cleavage system P protein (glycine dehydrogenase): PCC7418_1380; dihydrolipoyl dehydrogenase: PCC7418_3465; glycine cleavage system T protein (aminomethyltransferase): PCC7418_0371; glycine cleavage system H protein: PCC7418_1379.

## Leucine biosynthesis, 2-oxoisovalerate => 2-oxoisocaproate (module M00432, complete in this genome)
Step 1: 3-Methyl-2-oxobutanoic acid + Acetyl-CoA <=> alpha-Isopropylmalate. alpha-Isopropylmalate + CoA <=> Acetyl-CoA + 3-Methyl-2-oxobutanoic acid + H2O (R01213, EC 2.3.3.13). Catalysed by 2-isopropylmalate synthase: PCC7418_2181, PCC7418_3243.
Step 2: alpha-Isopropylmalate => (2R,3S)-3-Isopropylmalate. alpha-Isopropylmalate <=> 2-Isopropylmaleate + H2O (R03968, EC 4.2.1.33). Catalysed by 3-isopropylmalate/(R)-2-methylmalate dehydratase large subunit: PCC7418_3114; 3-isopropylmalate/(R)-2-methylmalate dehydratase small subunit: PCC7418_3113. Then: (2R,3S)-3-Isopropylmalate <=> 2-Isopropylmaleate + H2O (R04001, EC 4.2.1.33). Catalysed by 3-isopropylmalate/(R)-2-methylmalate dehydratase large subunit: PCC7418_3114; 3-isopropylmalate/(R)-2-methylmalate dehydratase small subunit: PCC7418_3113.
Step 3: (2R,3S)-3-Isopropylmalate <=> 4-Methyl-2-oxopentanoate. (2R,3S)-3-Isopropylmalate + NAD+ <=> (2S)-2-Isopropyl-3-oxosuccinate + NADH + H+ (R04426, EC 1.1.1.85). Catalysed by 3-isopropylmalate dehydrogenase: PCC7418_0357. Then: 4-Methyl-2-oxopentanoate + CO2 <=> (2S)-2-Isopropyl-3-oxosuccinate (R01652). Non-enzymatic.

## Fatty acid biosynthesis, initiation (module M00082, complete in this genome)
Step 1: Acetyl-CoA <=> Malonyl-CoA. ATP + Acetyl-CoA + HCO3- <=> ADP + Orthophosphate + Malonyl-CoA (R00742, EC 6.4.1.2). Catalysed by acetyl-CoA carboxylase, biotin carboxylase subunit: PCC7418_3279; acetyl-CoA carboxylase carboxyl transferase subunit alpha: PCC7418_0959; acetyl-CoA carboxylase carboxyl transferase subunit beta: PCC7418_0194; acetyl-CoA carboxylase biotin carboxyl carrier protein: PCC7418_2927.
Step 2: Malonyl-CoA <=> Malonyl-[acyl-carrier protein]. Malonyl-CoA + Acyl-carrier protein <=> CoA + Malonyl-[acyl-carrier protein] (R01626, EC 2.3.1.39). Catalysed by [acyl-carrier-protein] S-malonyltransferase: PCC7418_3416.
Step 3: From the substrate of step 1: Acetyl-CoA <=> Acetyl-[acyl-carrier protein]. Reaction R01624. No gene is listed for this step.
Step 4: Acetyl-[acyl-carrier protein] + Malonyl-[acyl-carrier protein] <=> Acetoacetyl-[acp]. Reaction R04355 (PCC7418_0524, PCC7418_2385), as in step 1 of module M00083.
Alternative to steps 3-4: Acetyl-CoA + Malonyl-[acyl-carrier protein] <=> Acetoacetyl-[acp]. Acetyl-CoA + Malonyl-[acyl-carrier protein] <=> Acetoacetyl-[acp] + CoA + CO2 (R10707, EC 2.3.1.180). Catalysed by 3-oxoacyl-[acyl-carrier-protein] synthase III: PCC7418_3417.

## Pyruvate oxidation, pyruvate => acetyl-CoA (module M00307, complete in this genome)
Step 1: Pyruvate + Thiamin diphosphate => 2-(alpha-Hydroxyethyl)thiamine diphosphate. Pyruvate + Thiamin diphosphate <=> 2-(alpha-Hydroxyethyl)thiamine diphosphate + CO2 (R00014, EC 1.2.4.1, 2.2.1.6). Catalysed by pyruvate dehydrogenase E1 component subunit alpha: PCC7418_2673; pyruvate dehydrogenase E1 component subunit beta: PCC7418_3756; acetolactate synthase I/II/III large subunit: PCC7418_2706, PCC7418_3486; acetolactate synthase I/III small subunit: PCC7418_3762.
Step 2: 2-(alpha-Hydroxyethyl)thiamine diphosphate + Enzyme N6-(lipoyl)lysine <=> [Dihydrolipoyllysine-residue acetyltransferase] S-acetyldihydrolipoyllysine + Thiamin diphosphate (R03270, EC 1.2.4.1). Catalysed by pyruvate dehydrogenase E1 component subunit alpha: PCC7418_2673; pyruvate dehydrogenase E1 component subunit beta: PCC7418_3756.
